One subsystem of KBase model GCF_000348725.1, a genome-scale metabolic model of Pseudobdellovibrio exovorus JSS: 4 reactions and 4 genes.
The model file names no subsystems; reactions are grouped by the subsystem or pathway that their identifiers have in BiGG, VMH, KEGG or MetaCyc, so a group may be only a fragment of its pathway.

reaction | equation | compartment | EC | gene rule | PMID
succinate dehyrdogenase | FADH2 + Ubiquinone-8 => FAD + H+ + Ubiquinol-8 | cytosol | - | A11Q_RS00100 and A11Q_RS00105 | -
quinone reductase | NADH + H+ + 2-Demethylmenaquinone 8 => NAD + 2-Demethylmenaquinol 8 | cytosol | 1.6.5.2, 1.6.5.3 | A11Q_RS08930 | -
NADH dehydrogenase (menaquinone-8 & 0 protons) | NADH + H+ + Menaquinone 8 => NAD + Menaquinol 8 | cytosol | 1.6.5.3 | A11Q_RS08930 | -
cytochrome oxidase bd (menaquinol-8: 2 protons) | 0.5 O2 [cytosol] + 2 H+ [cytosol] + Menaquinol 8 [cytosol] => H2O [cytosol] + 2 H+ [extracellular space] + Menaquinone 8 [cytosol] | several | - | A11Q_RS00095 | -

Subsystem: Oxidative Phosphorylation